Tyrosine metabolism in Saccharomyces cerevisiae S288C
Subsystem of Model Exported from COBRA Toolbox (hongzhonglu/yeast_GEM_multi_omics_analysis), a genome-scale metabolic model of Saccharomyces cerevisiae S288C. It holds 8 reactions and 5 genes.

- H+ + indol-3-ylacetaldehyde + NADH → NAD + tryptophol in the cytoplasm. aldehyde dehydrogenase (tryptophol, NAD), encoded by ADH5 [YBR145W] or SFA1 [YDL168W] or ADH1 [YOL086C].
- 3-(4-hydroxyphenyl)pyruvate + L-glutamate ⇌ 2-oxoglutarate + L-tyrosine in the cytoplasm. tyrosine transaminase, encoded by ARO8 [YGL202W].
- 3-(4-hydroxyphenyl)pyruvate + L-glutamate → 2-oxoglutarate + L-tyrosine in the cytoplasm. tyrosine transaminase, encoded by AAT2 [YLR027C].
- H2O + O(4)-phospho-L-tyrosine → L-tyrosine + phosphate in the cytoplasm. acid phosphatase / phosphotransferase, no gene assigned.
- 3-(4-hydroxyphenyl)pyruvate + oxygen → CO2 + homogentisate in the cytoplasm. 4-Hydroxyphenylpyruvate:oxygen oxidoreductase (hydroxylating,decarboxylating), no gene assigned.
- oxygen + homogentisate → H+ + 4-maleylacetoacetate in the cytoplasm. Homogentisate:oxygen 1,2-oxidoreductase (decyclizing), no gene assigned.
- 4-maleylacetoacetate → 4-fumarylacetoacetate in the cytoplasm. 4-Maleylacetoacetate cis-trans-isomerase, no gene assigned.
- H2O + 4-fumarylacetoacetate → fumarate + H+ + acetoacetate in the cytoplasm. 4-fumarylacetoacetate fumarylhydrolase, no gene assigned.